One subsystem of SRR9205683.asm1 (Gibbons-Lab/2021_microbiome_course_data), a genome-scale metabolic model of an organism or community that the file does not name: 8 reactions and 2 genes.
The model file names no subsystems; reactions are grouped by the subsystem or pathway that their identifiers have in BiGG, VMH, KEGG or MetaCyc, so a group may be only a fragment of its pathway.

reaction | equation | compartment | EC | gene rule | PMID
NADH hydratase | H2O + Nicotinamide adenine dinucleotide - reduced → (R)-NADHX | cytosol | - | k141_58_24 (can also be spontaneous) | -
NADHX epimerase | Adenosine 5'-(3-{5-[(2S)-5-carbamoyl-2-hydroxy-3,4-dihydropyridin-1-yl]-5-deoxy-?-D-ribofuranosyl} dihydrogen diphosphate) ⇌ (R)-NADHX | cytosol | - | k141_85_37 | -
NADH hydratase | H2O + Nicotinamide adenine dinucleotide - reduced → Adenosine 5'-(3-{5-[(2S)-5-carbamoyl-2-hydroxy-3,4-dihydropyridin-1-yl]-5-deoxy-?-D-ribofuranosyl} dihydrogen diphosphate) | cytosol | - | k141_58_24 (can also be spontaneous) | -
NADHX dehydratase | ADP + Adenosine 5'-(3-{5-[(2S)-5-carbamoyl-2-hydroxy-3,4-dihydropyridin-1-yl]-5-deoxy-?-D-ribofuranosyl} dihydrogen diphosphate) → AMP + H+ + Nicotinamide adenine dinucleotide - reduced + Phosphate | cytosol | - | k141_85_37 | -
NADPH hydratase | H2O + Nicotinamide adenine dinucleotide phosphate - reduced → (R)-NADPHX | cytosol | - | k141_58_24 (can also be spontaneous) | -
NADPHX epimerase | (R)-NADPHX ⇌ (S)-NADPHX | cytosol | - | k141_85_37 | -
NADPHX dehydratase | ADP + (S)-NADPHX → AMP + H+ + Nicotinamide adenine dinucleotide phosphate - reduced + Phosphate | cytosol | - | k141_85_37 | -
NADPH hydratase | H2O + Nicotinamide adenine dinucleotide phosphate - reduced → (S)-NADPHX | cytosol | - | k141_58_24 (can also be spontaneous) | -

Genes: k141_58_24, k141_85_37

Subsystem: Metabolite Repair